One subsystem of Lactobacillus taiwanensis strain 111w (Tjmoutinho/Lactobacillus), a genome-scale metabolic model of Lactobacillus taiwanensis: 4 reactions and 3 genes.
The model file names no subsystems; reactions are grouped by the subsystem or pathway that their identifiers have in BiGG, VMH, KEGG or MetaCyc, so a group may be only a fragment of its pathway.

1. beta-D-Galactosyl-1,4-beta-D-glucosylceramide galactohydrolase, EC 3.2.1.23
   H2O + LacCer <=> Galactose + Glucocerebroside  (cytosol)
   Genes: 508451_._13_._peg_._1854

2. beta-D-Galactosyl-1,4-beta-D-glucosylceramide galactohydrolase, EC 3.2.1.23
   H2O + LacCer <=> beta D-Galactose + Glucocerebroside  (cytosol)
   Genes: 508451_._13_._peg_._1854

3. Sphingomyelin cholinephosphohydrolase, EC 3.1.4.12
   H2O + Sphingomyelin <=> H+ + Ceramide + Phosphocholine  (cytosol)
   Genes: 508451_._13_._peg_._1042

4. Acylneuraminyl hydrolase, EC 3.2.1.18
   Neu5Ac + Cerebroside <=> H2O + GM4  (cytosol)
   Genes: 508451_._13_._peg_._867

Genes: 508451_._13_._peg_._1854, 508451_._13_._peg_._1042, 508451_._13_._peg_._867

Subsystem: Sphingolipid metabolism